KBase model GCF_001307545.1: Reactions with no subsystem (part 3 of 3)
Organism: Mycolicibacterium fortuitum
266 reactions and 336 genes.

180. 8-methyl-trans-non-2-enoyl-ACP:NADP+ oxidoreductase (A-specific) (rxn05420_c0), EC 1.3.1.0
   NADPH + H+ + 8-methyl-trans-non-2-enoyl-ACP => NADP + 8-methyl-nonanoyl-ACP  (cytosol)
   Genes: XA26_RS02325 and XA26_RS03845

181. 8-methyl-nonanoyl-ACP:malonyl-[acyl-carrier-protein] C-acyltransferase (decarboxylating) (rxn05421_c0), EC 2.3.1.0
   Malonyl-acyl-carrierprotein- + 8-methyl-nonanoyl-ACP => CO2 + ACP + 10-methyl-3-oxo-undecanoyl-ACP  (cytosol)
   Genes: XA26_RS18525 and XA26_RS07230 and XA26_RS24630 and XA26_RS18530

182. 10-methyl-3-oxo-undecanoyl-ACP:NADP+ oxidoreductase (rxn05422_c0), EC 1.1.1.0
   NADPH + H+ + 10-methyl-3-oxo-undecanoyl-ACP <=> NADP + 10-methyl-3-hydroxy-undecanoyl-ACP  (cytosol)
   Genes: XA26_RS23830 and XA26_RS06080 and XA26_RS20650 and XA26_RS13000 and XA26_RS18655 and XA26_RS14420 and XA26_RS26050 and XA26_RS06855 and XA26_RS20720 and XA26_RS12950 and XA26_RS01305 and XA26_RS22775 and XA26_RS13425 and XA26_RS13695 and XA26_RS26055 and XA26_RS02280 and XA26_RS20915 and XA26_RS01205 and XA26_RS01555 and XA26_RS28835 and XA26_RS29375 and XA26_RS04805 and XA26_RS05515 and XA26_RS10660 and XA26_RS10785

183. 6-methyl-trans-hept-2-enoyl-ACP:NADP+ oxidoreductase (A-specific) (rxn05416_c0), EC 1.3.1.0
   NADPH + H+ + 6-methyl-trans-hept-2-enoyl-ACP => NADP + 6-methyl-heptanoyl-ACP  (cytosol)
   Genes: XA26_RS02325 and XA26_RS03845

184. 6-methyl-heptanoyl-ACP:malonyl-[acyl-carrier-protein] C-acyltransferase (decarboxylating) (rxn05417_c0), EC 2.3.1.0
   Malonyl-acyl-carrierprotein- + 6-methyl-heptanoyl-ACP => CO2 + ACP + 8-methyl-3-oxo-nonanoyl-ACP  (cytosol)
   Genes: XA26_RS18525 and XA26_RS07230 and XA26_RS24630 and XA26_RS18530

185. 8-methyl-3-oxo-nonanoyl-ACP:NADP+ oxidoreductase (rxn05418_c0), EC 1.1.1.0
   NADPH + H+ + 8-methyl-3-oxo-nonanoyl-ACP <=> NADP + 8-methyl-3-hydroxy-nonanoyl-ACP  (cytosol)
   Genes: XA26_RS23830 and XA26_RS06080 and XA26_RS20650 and XA26_RS13000 and XA26_RS18655 and XA26_RS14420 and XA26_RS26050 and XA26_RS06855 and XA26_RS20720 and XA26_RS12950 and XA26_RS01305 and XA26_RS22775 and XA26_RS13425 and XA26_RS13695 and XA26_RS26055 and XA26_RS02280 and XA26_RS20915 and XA26_RS01205 and XA26_RS01555 and XA26_RS28835 and XA26_RS29375 and XA26_RS04805 and XA26_RS05515 and XA26_RS10660 and XA26_RS10785

186. anteisopentadecanoyl-lipoteichoic acid synthesis (n=24), linked, N-acetylglucosamine substituted (rxn10314_c0), EC 2.7.8.-
   24 UDP-N-acetylglucosamine + Anteisopentadecanoyllipoteichoic acid (n=24), linked, unsubstituted <=> 24 UDP + Anteisopentadecanoyllipoteichoic acid (n=24), linked, N-acetyl-D-glucosamine  (cytosol)
   Genes: XA26_RS21265

187. NCAIR synthetase and NCAIR mutase (rxn05229_c0)
   ATP + H2CO3 + AIR => ADP + Phosphate + H+ + 5'-Phosphoribosyl-4-carboxy-5-aminoimidazole  (cytosol)
   Genes: XA26_RS09015 and XA26_RS09010

188. FMN-dependent monooxygenase (hexanesulfonate) (rxn10067_c0)
   O2 + FMNH2 + hexanesulfonate => H2O + FMN + H+ + Sulfite + hexanal  (cytosol)
   Genes: XA26_RS12490

189. sulphite reductase (rxn05902_c0), EC 1.8.7.1
   3 H2O + H2S + 3 Oxidizedferredoxin <=> 6 H+ + Sulfite + 3 Reducedferredoxin  (cytosol)
   Genes: XA26_RS19215

190. 14-methyl-trans-pentadec-2-enoyl-ACP:NAD+ oxidoreductase (A-specific) (rxn05450_c0), EC 1.3.1.0
   NADH + H+ + 14-methyl-trans-pentadec-2-enoyl-ACP => NAD + 14-methyl-pentadecanoyl-ACP  (cytosol)
   Genes: XA26_RS14425

191. 4-amino-5-hydroxymethyl-2-methylpyrimidine synthetase (rxn09997_c0)
   H2O + AIR <=> 0.5 O2 + Phosphate + H+ + Glycolaldehyde + Toxopyrimidine  (cytosol)
   Genes: XA26_RS04115

192. Acetyl-CoA:carbon-dioxide ligase (ADP-forming) (rxn06673_c0), EC 6.4.1.2
   Acetyl-CoA + Carboxybiotin-carboxyl-carrier protein => Malonyl-CoA + Holo-[carboxylase]  (cytosol)
   Genes: XA26_RS05955

193. 10-methyl-trans-undec-2-enoyl-ACP:NAD+ oxidoreductase (A-specific) (rxn05448_c0), EC 1.3.1.0
   NADH + H+ + 10-methyl-trans-undec-2-enoyl-ACP => NAD + 10-methyl-undecanoyl-ACP  (cytosol)
   Genes: XA26_RS14425

194. 6-methyl-trans-hept-2-enoyl-ACP:NAD+ oxidoreductase (A-specific) (rxn05446_c0), EC 1.3.1.0
   NADH + H+ + 6-methyl-trans-hept-2-enoyl-ACP => NAD + 6-methyl-heptanoyl-ACP  (cytosol)
   Genes: XA26_RS14425

195. guanylate kinase (GMP:dATP) (rxn09562_c0)
   H+ + dATP + GMP <=> GDP + dADP  (cytosol)
   Genes: XA26_RS14015

196. RNA transcription (rxn13784_c0)
   => RNA transcription  (cytosol)
   Genes: XA26_RS06760 and XA26_RS29685 and XA26_RS11670 and XA26_RS29780 and XA26_RS12360 and XA26_RS06755 and XA26_RS11780 and XA26_RS13020 and XA26_RS07425

197. Ferrocytochrome-c:oxygen oxidoreductase (rxn00058_c0), EC 1.7.2.1, 1.9.3.1
   O2 + 4 H+ + 4 Cytochrome c2+ <=> 2 H2O + 4 Cytochrome c3+  (cytosol)
   Genes: XA26_RS18160 or (XA26_RS11180 and XA26_RS16885 and XA26_RS02390 and XA26_RS22155) or (XA26_RS21555 and XA26_RS18115)

198. aldehyde dehydrogenase (aminoacetaldehyde, NAD) (rxn05735_c0)
   H2O + NAD + Aminoacetaldehyde => NADH + Glycine + 2 H+  (cytosol)
   Genes: XA26_RS07690 and XA26_RS13945 and XA26_RS01335 and XA26_RS09750 and XA26_RS04800 and XA26_RS00840 and XA26_RS10850 and XA26_RS04530 and XA26_RS27765 and XA26_RS01410 and XA26_RS18670 and XA26_RS20410 and XA26_RS10870 and XA26_RS03825 and XA26_RS07515 and XA26_RS26065 and XA26_RS25650 and XA26_RS20460 and XA26_RS12015

199. aminopeptidase (rxn12643_c0), EC 3.4.13.18
   H2O + Ala-Leu => L-Alanine + L-Leucine  (cytosol)
   Genes: (XA26_RS21845 and XA26_RS05675 and XA26_RS07200 and XA26_RS12210) or XA26_RS18275 or XA26_RS13865 or XA26_RS19745

200. myristoyl-lipoteichoic acid synthesis (n=24), linked, glucose substituted (rxn10299_c0), EC 2.4.1.52
   24 UDP-glucose + Myristoyllipoteichoic acid (n=24), linked, unsubstituted <=> 24 UDP + Myristoyllipoteichoic acid (n=24), linked, glucose substituted  (cytosol)
   Genes: XA26_RS18080

201. FACOAL170(anteiso) (rxn05251_c0), EC 6.2.1.3
   ATP + CoA + fa12 => PPi + AMP + fa12coa  (cytosol)
   Genes: XA26_RS25070 and XA26_RS21290 and XA26_RS03835 and XA26_RS13570 and XA26_RS16755 and XA26_RS10705 and XA26_RS04335 and XA26_RS10805 and XA26_RS20895 and XA26_RS05915 and XA26_RS25990 and XA26_RS06055 and XA26_RS11840 and XA26_RS22020 and XA26_RS19930 and XA26_RS18075 and XA26_RS09690 and XA26_RS03160 and XA26_RS15825 and XA26_RS10340 and XA26_RS10715 and XA26_RS26250 and XA26_RS04560 and XA26_RS20295 and XA26_RS16730 and XA26_RS13575 and XA26_RS15845 and XA26_RS10645 and XA26_RS00605 and XA26_RS09765 and XA26_RS20305 and XA26_RS01440 and XA26_RS14505 and XA26_RS12475 and XA26_RS10875 and XA26_RS23695 and XA26_RS01660 and XA26_RS25050 and XA26_RS06065 and XA26_RS04515 and XA26_RS20030 and XA26_RS15075 and XA26_RS08980 and XA26_RS02590 and XA26_RS15080 and XA26_RS10710 and XA26_RS19870 and XA26_RS01020 and XA26_RS12965 and XA26_RS28200 and XA26_RS29470 and XA26_RS22070 and XA26_RS04380 and XA26_RS20950 and XA26_RS09150 and XA26_RS01365

202. Protein biosynthesis (rxn13782_c0)
   => Protein biosynthesis  (cytosol)
   Genes: XA26_RS11505 and XA26_RS06600 and XA26_RS08240 and XA26_RS17125 and XA26_RS11380 and XA26_RS06640 and XA26_RS26375 and XA26_RS06830 and XA26_RS07130 and XA26_RS07125 and XA26_RS07140 and XA26_RS29970 and XA26_RS11385 and XA26_RS29785 and XA26_RS17175 and XA26_RS07005 and XA26_RS14540 and XA26_RS07545 and XA26_RS29530 and XA26_RS26385 and XA26_RS12505 and XA26_RS06990 and XA26_RS11790 and XA26_RS07120 and XA26_RS07410 and XA26_RS07110 and XA26_RS19560 and XA26_RS07430 and XA26_RS19410 and XA26_RS26510 and XA26_RS29520 and XA26_RS19530 and XA26_RS07105 and XA26_RS19535 and XA26_RS06985 and XA26_RS13640 and XA26_RS06995 and XA26_RS26610 and XA26_RS17180 and XA26_RS17040 and XA26_RS21325 and XA26_RS26370 and XA26_RS13445 and XA26_RS07020 and XA26_RS26405 and XA26_RS07115 and XA26_RS11930 and XA26_RS06825 and XA26_RS07135 and XA26_RS13740 and XA26_RS13810 and XA26_RS29515 and XA26_RS06970 and XA26_RS06975 and XA26_RS07550 and XA26_RS07000 and XA26_RS24000 and XA26_RS26365 and XA26_RS08410 and XA26_RS29650 and XA26_RS21285 and XA26_RS11595 and XA26_RS23725 and XA26_RS11410 and XA26_RS07145 and XA26_RS28320 and XA26_RS07420 and XA26_RS06980 and XA26_RS14085 and XA26_RS11765 and XA26_RS07150 and XA26_RS07415 and XA26_RS06740 and XA26_RS06735 and XA26_RS07015 and XA26_RS07010 and XA26_RS05860 and XA26_RS17130

203. Octodecanoyl-ACP:NADP+ oxidoreductase (A-specific) (rxn05463_c0), EC 1.3.1.0
   NADPH + H+ + trans-Octodec-2-enoyl-ACP => NADP + Octodecanoyl-ACP  (cytosol)
   Genes: XA26_RS02325 and XA26_RS03845

204. 4-methyl-trans-pent-2-enoyl-ACP:NADP+ oxidoreductase (A-specific) (rxn05412_c0), EC 1.3.1.0
   NADPH + H+ + 4-methyl-trans-pent-2-enoyl-ACP => NADP + 4-methyl-pentanoyl-ACP  (cytosol)
   Genes: XA26_RS02325 and XA26_RS03845

205. 4-methyl-pentanoyl-ACP:malonyl-[acyl-carrier-protein] C-acyltransferase (decarboxylating) (rxn05413_c0), EC 2.3.1.0
   Malonyl-acyl-carrierprotein- + 4-methyl-pentanoyl-ACP => CO2 + ACP + 6-methyl-3-oxo-heptanoyl-ACP  (cytosol)
   Genes: XA26_RS18525 and XA26_RS07230 and XA26_RS24630 and XA26_RS18530

206. 6-methyl-3-oxo-heptanoyl-ACP:NADP+ oxidoreductase (rxn05414_c0), EC 1.1.1.0
   NADPH + H+ + 6-methyl-3-oxo-heptanoyl-ACP <=> NADP + 6-methyl-3-hydroxy-heptanoyl-ACP  (cytosol)
   Genes: XA26_RS23830 and XA26_RS06080 and XA26_RS20650 and XA26_RS13000 and XA26_RS18655 and XA26_RS14420 and XA26_RS26050 and XA26_RS06855 and XA26_RS20720 and XA26_RS12950 and XA26_RS01305 and XA26_RS22775 and XA26_RS13425 and XA26_RS13695 and XA26_RS26055 and XA26_RS02280 and XA26_RS20915 and XA26_RS01205 and XA26_RS01555 and XA26_RS28835 and XA26_RS29375 and XA26_RS04805 and XA26_RS05515 and XA26_RS10660 and XA26_RS10785

207. 12-methyl-trans-tridec-2-enoyl-ACP:NADP+ oxidoreductase (A-specific) (rxn05428_c0), EC 1.3.1.0
   NADPH + H+ + 12-methyl-trans-tridec-2-enoyl-ACP => NADP + 12-methyl-tridecanoyl-ACP  (cytosol)
   Genes: XA26_RS02325 and XA26_RS03845

208. 12-methyl-tridecanoyl-ACP:malonyl-[acyl-carrier-protein] C-acyltransferase (decarboxylating) (rxn05429_c0), EC 2.3.1.0
   Malonyl-acyl-carrierprotein- + 12-methyl-tridecanoyl-ACP => CO2 + ACP + 14-methyl-3-oxo-pentadecanoyl-ACP  (cytosol)
   Genes: XA26_RS18525 and XA26_RS07230 and XA26_RS24630 and XA26_RS18530

209. 14-methyl-3-oxo-pentadecanoyl-ACP:NADP+ oxidoreductase (rxn05430_c0), EC 1.1.1.0
   NADPH + H+ + 14-methyl-3-oxo-pentadecanoyl-ACP <=> NADP + 14-methyl-3-hydroxy-pentadecanoyl-ACP  (cytosol)
   Genes: XA26_RS23830 and XA26_RS06080 and XA26_RS20650 and XA26_RS13000 and XA26_RS18655 and XA26_RS14420 and XA26_RS26050 and XA26_RS06855 and XA26_RS20720 and XA26_RS12950 and XA26_RS01305 and XA26_RS22775 and XA26_RS13425 and XA26_RS13695 and XA26_RS26055 and XA26_RS02280 and XA26_RS20915 and XA26_RS01205 and XA26_RS01555 and XA26_RS28835 and XA26_RS29375 and XA26_RS04805 and XA26_RS05515 and XA26_RS10660 and XA26_RS10785

210. FMNH2-dependent monooxygenase (butanesulfonate) (rxn08470_c0), EC 1.14.14.5
   O2 + FMNH2 + butanesulfonate => H2O + FMN + H+ + Sulfite + Butanal  (cytosol)
   Genes: XA26_RS12490

211. acyl-CoA dehydrogenase (decanoyl-CoA) (rxn10012_c0)
   NADH + H+ + (2E)-Decenoyl-CoA => NAD + Decanoyl-CoA  (cytosol)
   Genes: XA26_RS29085 and XA26_RS00435 and XA26_RS20600 and XA26_RS04565 and XA26_RS20655 and XA26_RS22575 and XA26_RS13670 and XA26_RS01265 and XA26_RS10135 and XA26_RS02610 and XA26_RS12465 and XA26_RS17160 and XA26_RS09320 and XA26_RS03810 and XA26_RS26000 and XA26_RS20635

212. anteisopentadecanoyl-lipoteichoic acid synthesis (n=24), linked, glucose substituted (rxn10305_c0), EC 2.4.1.52
   24 UDP-glucose + Anteisopentadecanoyllipoteichoic acid (n=24), linked, unsubstituted <=> 24 UDP + Anteisopentadecanoyllipoteichoic acid (n=24), linked, glucose substituted  (cytosol)
   Genes: XA26_RS18080

213. ATP:D-fructose 6-phosphotransferase (rxn00547_c0), EC 2.7.1.1, 2.7.1.4
   ATP + D-Fructose <=> ADP + H+ + D-fructose-6-phosphate  (cytosol)
   Genes: XA26_RS06425

214. D-mannose-6-phosphate aldose-ketose-isomerase (rxn00559_c0), EC 5.3.1.8
   D-mannose-6-phosphate <=> D-fructose-6-phosphate  (cytosol)
   Genes: XA26_RS09100

215. D-glucose-6-phosphate aldose-ketose-isomerase (rxn00558_c0), EC 5.3.1.9
   D-glucose-6-phosphate <=> D-fructose-6-phosphate  (cytosol)
   Genes: XA26_RS24285

216. 2-Acetolactate methylmutase (rxn02187_c0), EC 5.4.99.3
   ALCTT <=> 2-Oxo-3-hydroxyisovalerate  (cytosol)
   Genes: XA26_RS11445

217. 3-Oxooctodecanoyl-ACP:malonyl-[acyl-carrier-protein] C-acyltransferase (decarboxylating) (rxn05460_c0), EC 2.3.1.0
   hexadecanoyl-acp + Malonyl-acyl-carrierprotein- => CO2 + ACP + 3-Oxooctodecanoyl-ACP  (cytosol)
   Genes: XA26_RS18525 and XA26_RS07230 and XA26_RS24630 and XA26_RS18530

218. 3-Hydroxyoctodecanoyl-ACP:NADP+ oxidoreductase (rxn05461_c0), EC 1.1.1.0
   NADPH + H+ + 3-Oxooctodecanoyl-ACP <=> NADP + 3-Hydroxyoctodecanoyl-ACP  (cytosol)
   Genes: XA26_RS23830 and XA26_RS06080 and XA26_RS20650 and XA26_RS13000 and XA26_RS18655 and XA26_RS14420 and XA26_RS26050 and XA26_RS06855 and XA26_RS20720 and XA26_RS12950 and XA26_RS01305 and XA26_RS22775 and XA26_RS13425 and XA26_RS13695 and XA26_RS26055 and XA26_RS02280 and XA26_RS20915 and XA26_RS01205 and XA26_RS01555 and XA26_RS28835 and XA26_RS29375 and XA26_RS04805 and XA26_RS05515 and XA26_RS10660 and XA26_RS10785

219. isopentadecanoyl-lipoteichoic acid synthesis (n=24), linked, N-acetylglucosamine substituted (rxn10313_c0), EC 2.7.8.-
   24 UDP-N-acetylglucosamine + Isopentadecanoyllipoteichoic acid (n=24), linked, unsubstituted <=> 24 UDP + Isopentadecanoyllipoteichoic acid (n=24), linked, N-acetyl-D-glucosamine  (cytosol)
   Genes: XA26_RS21265

220. rxn04132 (rxn04132_c0)
   H2O + 5-Hydroxyisourate => CO2 + H+ + (R)-Allantoin  (cytosol)

221. FACOAL140(ISO) (rxn05247_c0), EC 6.2.1.3
   ATP + CoA + fa1 => PPi + AMP + fa1coa  (cytosol)
   Genes: XA26_RS25070 and XA26_RS21290 and XA26_RS03835 and XA26_RS13570 and XA26_RS16755 and XA26_RS10705 and XA26_RS04335 and XA26_RS10805 and XA26_RS20895 and XA26_RS05915 and XA26_RS25990 and XA26_RS06055 and XA26_RS11840 and XA26_RS22020 and XA26_RS19930 and XA26_RS18075 and XA26_RS09690 and XA26_RS03160 and XA26_RS15825 and XA26_RS10340 and XA26_RS10715 and XA26_RS26250 and XA26_RS04560 and XA26_RS13575 and XA26_RS16730 and XA26_RS20295 and XA26_RS15845 and XA26_RS10645 and XA26_RS00605 and XA26_RS09765 and XA26_RS20305 and XA26_RS01440 and XA26_RS14505 and XA26_RS12475 and XA26_RS10875 and XA26_RS23695 and XA26_RS01660 and XA26_RS25050 and XA26_RS06065 and XA26_RS04515 and XA26_RS20030 and XA26_RS15075 and XA26_RS08980 and XA26_RS02590 and XA26_RS15080 and XA26_RS10710 and XA26_RS19870 and XA26_RS01020 and XA26_RS12965 and XA26_RS28200 and XA26_RS29470 and XA26_RS22070 and XA26_RS04380 and XA26_RS20950 and XA26_RS09150 and XA26_RS01365

222. isotetradecanoyl-lipoteichoic acid synthesis (n=24), linked, glucose substituted (rxn10303_c0), EC 2.4.1.52
   24 UDP-glucose + Isotetradecanoyllipoteichoic acid (n=24), linked, unsubstituted <=> 24 UDP + Isotetradecanoyllipoteichoic acid (n=24), linked, glucose substituted  (cytosol)
   Genes: XA26_RS18080

223. beta-glucosidase (methyl-alpha-D-glucoside) (rxn09978_c0), EC 3.2.1.21
   H2O + alpha-Methyl-D-glucoside <=> D-Glucose + Methanol  (cytosol)
   Genes: XA26_RS12035

224. beta-glucosidase (rxn09979_c0), EC 3.2.1.21
   H2O + beta-Methylglucoside <=> D-Glucose + Methanol  (cytosol)
   Genes: XA26_RS12035

225. Nitrous-oxide:(acceptor) oxidoreductase (NO-forming) (rxn11932_c0), EC 1.7.99.7
   Quinol + 2 NO <=> H2O + Chinone + Nitrous oxide  (cytosol)
   Genes: XA26_RS22130

226. 4-methyl-trans-pent-2-enoyl-ACP:NAD+ oxidoreductase (A-specific) (rxn05445_c0), EC 1.3.1.0
   NADH + H+ + 4-methyl-trans-pent-2-enoyl-ACP => NAD + 4-methyl-pentanoyl-ACP  (cytosol)
   Genes: XA26_RS14425

227. 12-methyl-trans-tridec-2-enoyl-ACP:NAD+ oxidoreductase (A-specific) (rxn05449_c0), EC 1.3.1.0
   NADH + H+ + 12-methyl-trans-tridec-2-enoyl-ACP => NAD + 12-methyl-tridecanoyl-ACP  (cytosol)
   Genes: XA26_RS14425

228. Glycerone phosphate phosphohydrolase (alkaline optimum) (rxn00743_c0), EC 3.1.3.1, 3.1.3.2
   H2O + Glycerone-phosphate => Phosphate + Glycerone  (cytosol)
   Genes: XA26_RS24380 and XA26_RS18820

229. glycerol-3-phosphate: acyl-coa acyltransferase (16:0) (rxn10202_c0), EC 2.3.1.15
   H+ + Glycerol-3-phosphate + Palmitoyl-CoA => CoA + 1-hexadecanoyl-sn-glycerol 3-phosphate  (cytosol)
   Genes: XA26_RS19815

230. palmitoyl-1-acylglycerol-3-phosphate O-acyltransferase (rxn10211_c0), EC 2.3.1.51
   Palmitoyl-CoA + 1-hexadecanoyl-sn-glycerol 3-phosphate => CoA + 1,2-dihexadecanoyl-sn-glycerol 3-phosphate  (cytosol)
   Genes: XA26_RS18050 and XA26_RS19820 and XA26_RS11305 and XA26_RS28285 and XA26_RS16060 and XA26_RS28290

231. 4a-hydroxytetrahydrobiopterin hydro-lyase (rxn03236_c0), EC 4.2.1.96
   4a-Hydroxytetrahydrobiopterin <=> H2O + Dihydrobiopterin  (cytosol)
   Genes: XA26_RS12335 and XA26_RS22285

232. FACOAL170(ISO) (rxn05252_c0), EC 6.2.1.3
   ATP + CoA + fa11 => PPi + AMP + fa11coa  (cytosol)
   Genes: XA26_RS25070 and XA26_RS21290 and XA26_RS03835 and XA26_RS13570 and XA26_RS16755 and XA26_RS10705 and XA26_RS04335 and XA26_RS10805 and XA26_RS20895 and XA26_RS05915 and XA26_RS25990 and XA26_RS06055 and XA26_RS11840 and XA26_RS19930 and XA26_RS22020 and XA26_RS18075 and XA26_RS09690 and XA26_RS03160 and XA26_RS15825 and XA26_RS10340 and XA26_RS10715 and XA26_RS26250 and XA26_RS04560 and XA26_RS13575 and XA26_RS16730 and XA26_RS20295 and XA26_RS10645 and XA26_RS15845 and XA26_RS00605 and XA26_RS09765 and XA26_RS20305 and XA26_RS01440 and XA26_RS14505 and XA26_RS12475 and XA26_RS10875 and XA26_RS23695 and XA26_RS06065 and XA26_RS01660 and XA26_RS25050 and XA26_RS04515 and XA26_RS20030 and XA26_RS08980 and XA26_RS15075 and XA26_RS02590 and XA26_RS15080 and XA26_RS10710 and XA26_RS19870 and XA26_RS01020 and XA26_RS12965 and XA26_RS28200 and XA26_RS29470 and XA26_RS22070 and XA26_RS04380 and XA26_RS20950 and XA26_RS09150 and XA26_RS01365

233. isohexadecanoyl-lipoteichoic acid synthesis (n=24), linked, glucose substituted (rxn10306_c0), EC 2.4.1.52
   24 UDP-glucose + Isohexadecanoyllipoteichoic acid (n=24), linked, unsubstituted <=> 24 UDP + Isohexadecanoyllipoteichoic acid (n=24), linked, glucose substituted  (cytosol)
   Genes: XA26_RS18080

234. FACOAL150(ISO) (rxn05249_c0), EC 6.2.1.3
   ATP + CoA + fa3 => PPi + AMP + fa3coa  (cytosol)
   Genes: XA26_RS25070 and XA26_RS21290 and XA26_RS03835 and XA26_RS16755 and XA26_RS13570 and XA26_RS10705 and XA26_RS04335 and XA26_RS10805 and XA26_RS05915 and XA26_RS25990 and XA26_RS06055 and XA26_RS19930 and XA26_RS22020 and XA26_RS11840 and XA26_RS18075 and XA26_RS09690 and XA26_RS03160 and XA26_RS15825 and XA26_RS10340 and XA26_RS10715 and XA26_RS26250 and XA26_RS04560 and XA26_RS00605 and XA26_RS20295 and XA26_RS16730 and XA26_RS10645 and XA26_RS15845 and XA26_RS04380 and XA26_RS09765 and XA26_RS13575 and XA26_RS20305 and XA26_RS01440 and XA26_RS14505 and XA26_RS12475 and XA26_RS10875 and XA26_RS01660 and XA26_RS06065 and XA26_RS25050 and XA26_RS08980 and XA26_RS15075 and XA26_RS20030 and XA26_RS04515 and XA26_RS23695 and XA26_RS15080 and XA26_RS02590 and XA26_RS10710 and XA26_RS19870 and XA26_RS01020 and XA26_RS12965 and XA26_RS22070 and XA26_RS28200 and XA26_RS29470 and XA26_RS20895 and XA26_RS20950 and XA26_RS09150 and XA26_RS01365

235. Dihydrolipoamide:NAD+ oxidoreductase (rxn01241_c0), EC 1.8.1.4
   NAD + Dihydrolipoamide <=> NADH + H+ + Lipoamide  (cytosol)
   Genes: (XA26_RS25560 and XA26_RS08660) or XA26_RS02010

236. isohexadecanoyl-lipoteichoic acid synthesis (n=24), linked, N-acetylglucosamine substituted (rxn10315_c0), EC 2.7.8.-
   24 UDP-N-acetylglucosamine + Isohexadecanoyllipoteichoic acid (n=24), linked, unsubstituted <=> 24 UDP + Isohexadecanoyllipoteichoic acid (n=24), linked, N-acetyl-D-glucosamine  (cytosol)
   Genes: XA26_RS21265

237. 8-methyl-trans-non-2-enoyl-ACP:NAD+ oxidoreductase (A-specific) (rxn05447_c0), EC 1.3.1.0
   NADH + H+ + 8-methyl-trans-non-2-enoyl-ACP => NAD + 8-methyl-nonanoyl-ACP  (cytosol)
   Genes: XA26_RS14425

238. 1,4-alpha-glucan-branching enzyme (rxn05740_c0)
   Phosphate + Glycogen <=> Glucose-1-phosphate + glycogen(n-1)  (cytosol)
   Genes: XA26_RS21125

239. acyl-CoA dehydrogenase (dodecanoyl-CoA) (rxn10013_c0)
   NADH + H+ + (2E)-Dodecenoyl-CoA => NAD + Lauroyl-CoA  (cytosol)
   Genes: XA26_RS29085 and XA26_RS00435 and XA26_RS20600 and XA26_RS20655 and XA26_RS04565 and XA26_RS22575 and XA26_RS13670 and XA26_RS01265 and XA26_RS10135 and XA26_RS02610 and XA26_RS12465 and XA26_RS17160 and XA26_RS09320 and XA26_RS03810 and XA26_RS26000 and XA26_RS20635

240. rxn04133 (rxn04133_c0)
   H2O + 5-Hydroxyisourate => CO2 + H+ + Allantoin  (cytosol)

241. Allantoin amidohydrolase (rxn01748_c0), EC 3.5.2.5
   H2O + Allantoin <=> Allantoate  (cytosol)
   Genes: XA26_RS15505

242. Nomega,Nomega'-dimethyl-L-arginine dimethylamidohydrolase (rxn01819_c0), EC 3.5.3.18
   H2O + NG,NG-Dimethyl-L-arginine => Citrulline + (CH3)2NH  (cytosol)
   Genes: XA26_RS06875

243. Acetamide amidohydrolase (rxn00231_c0), EC 3.5.1.4
   H2O + Acetamide => NH3 + Acetate  (cytosol)
   Genes: XA26_RS25470 and XA26_RS08135 and XA26_RS16900 and XA26_RS07335

244. myristoyl-lipoteichoic acid synthesis (n=24), linked, N-acetylglucosamine substituted (rxn10308_c0), EC 2.7.8.-
   24 UDP-N-acetylglucosamine + Myristoyllipoteichoic acid (n=24), linked, unsubstituted <=> 24 UDP + Myristoyllipoteichoic acid (n=24), linked, N-acetyl-D-glucosamine  (cytosol)
   Genes: XA26_RS21265

245. protein-dithiol:NADP+ oxidoreductase (rxn06526_c0), EC 1.8.1.8
   NADP + Protein dithiol <=> NADPH + H+ + Protein disulfide  (cytosol)
   Genes: XA26_RS15195 and XA26_RS14970

246. trans-Octodec-2-enoyl-ACP:NAD+ oxidoreductase (A-specific) (rxn05464_c0), EC 1.3.1.0
   NADH + H+ + trans-Octodec-2-enoyl-ACP => NAD + Octodecanoyl-ACP  (cytosol)
   Genes: XA26_RS14425

247. 2-Methylpropanoyl-CoA:oxygen 2,3-oxidoreductase (rxn01923_c0), EC 1.3.99.2
   O2 + 2 Isobutyryl-CoA => 2 H2O + 2 Methacrylyl-CoA  (cytosol)
   Genes: XA26_RS00475 and XA26_RS02525 and XA26_RS12845 and XA26_RS10670 and XA26_RS25995 and XA26_RS21340 and XA26_RS09715 and XA26_RS26005 and XA26_RS20695 and XA26_RS07610 and XA26_RS09025 and XA26_RS06130 and XA26_RS09710 and XA26_RS06120

248. isotetradecanoyl-lipoteichoic acid synthesis (n=24), linked, N-acetylglucosamine substituted (rxn10312_c0), EC 2.7.8.-
   24 UDP-N-acetylglucosamine + Isotetradecanoyllipoteichoic acid (n=24), linked, unsubstituted <=> 24 UDP + Isotetradecanoyllipoteichoic acid (n=24), linked, N-acetyl-D-glucosamine  (cytosol)
   Genes: XA26_RS21265

249. 2-octaprenyl-6-methoxyphenol hydroxylase (rxn12224_c0)
   O2 + 2-Octaprenyl-6-methoxyphenol => H2O + 2-Octaprenyl-6-methoxy-1,4-benzoquinone  (cytosol)

250. CDP-glycerol:poly(glycerophosphate) glycerophosphotransferase (rxn10192_c0), EC 2.7.8.12
   45 CDPglycerol + N-Acetyl-beta-D-mannosaminyl-1,4-N-acetyl-D- glucosaminyldiphosphoundecaprenol => 45 CMP + 45 H+ + Prenol-45n teichoic acid  (cytosol)

251. Poly(glycerol-phosphate) alpha-glucosyltransferase (rxn10193_c0), EC 2.4.1.52
   45 UDP-glucose + Prenol-45n teichoic acid <=> 45 UDP + Prenol-45n teichoic acid-glucose substituted  (cytosol)
   Genes: XA26_RS18080

252. D-alanine-poly(phosphoribitol) ligase (rxn10191_c0), EC 6.1.1.13
   45 ATP + 45 D-Alanine + Prenol-45n teichoic acid => 45 PPi + 45 AMP + 90 H+ + Prenol-45n teichoic acid-alanine substituted  (cytosol)

253. TECA4S (rxn10197_c0)
   H2O + 30 UDP-glucose + 30 UDP-N-acetyl-D-galactosamine => 30 UDP + 30 H+ + 30 UMP + tcam  (cytosol)

254. stearoyl-UDP-glucosyltransferase (monoglucosyl) (rxn10282_c0)
   UDP-glucose + 1,2-Diacyl-sn-glycerol dioctadecanoyl => UDP + Monoglucosyl-1,2 distearoylglycerol  (cytosol)

255. stearoyl-UDP-glucosyltransferase (diglucosyl) (rxn10273_c0)
   UDP-glucose + Monoglucosyl-1,2 distearoylglycerol => UDP + Diglucosyl-1,2 distearoylglycerol  (cytosol)

256. stearoyl-lipoteichoic acid synthesis (n=24), linked, unsubstituted (rxn10291_c0), EC 2.7.8.12
   24 CDPglycerol + Diglucosyl-1,2 distearoylglycerol => 24 CMP + 24 H+ + Stearoyllipoteichoic acid (n=24), linked, unsubstituted  (cytosol)

257. stearoyl-lipoteichoic acid synthesis (n=24), linked, N-acetylglucosamine substituted (rxn10309_c0), EC 2.7.8.-
   24 UDP-N-acetylglucosamine + Stearoyllipoteichoic acid (n=24), linked, unsubstituted <=> 24 UDP + Stearoyllipoteichoic acid (n=24), linked, N-acetyl-D-glucosamine  (cytosol)
   Genes: XA26_RS21265

258. stearoyl-lipoteichoic acid synthesis (n=24), linked, glucose substituted (rxn10300_c0), EC 2.4.1.52
   24 UDP-glucose + Stearoyllipoteichoic acid (n=24), linked, unsubstituted <=> 24 UDP + Stearoyllipoteichoic acid (n=24), linked, glucose substituted  (cytosol)
   Genes: XA26_RS18080

259. stearoyl-lipoteichoic acid synthesis (n=24), unlinked, D-alanine substituted (rxn10318_c0)
   24 ATP + 24 D-Alanine + Stearoyllipoteichoic acid (n=24), linked, unsubstituted => 24 PPi + 24 AMP + 48 H+ + Stearoyllipoteichoic acid (n=24), linked, D-alanine substituted  (cytosol)

260. Methyltransferase (rxn11944_c0), EC 2.1.1.-
   S-Adenosyl-L-methionine + Tetrahydropteroyltri-L-glutamate => S-Adenosyl-homocysteine + H+ + 5-Methyltetrahydropteroyltri-L-glutamate  (cytosol)
   Genes: XA26_RS20055

261. peptide-methionine:thioredoxin-disulfide S-oxidoreductase (rxn07438_c0), EC 1.8.4.12
   H2O + trdox + Peptide-L-methionine <=> trdrd + Peptide-L-methionine (R)-S-oxide  (cytosol)
   Genes: XA26_RS13145

262. hydrogen peroxide reductase (thioredoxin) (rxn09296_c0), EC 1.11.1.-
   H2O2 + trdrd => 2 H2O + trdox  (cytosol)
   Genes: XA26_RS05095 and XA26_RS14360 and XA26_RS13395 and XA26_RS29720

263. 2-Acetolactate pyruvate-lyase (carboxylating) (rxn02185_c0), EC 2.2.1.6
   TPP + ALCTT <=> Pyruvate + 2-Hydroxyethyl-ThPP  (cytosol)
   Genes: XA26_RS11435 and XA26_RS11440

264. (S)-2-Aceto-2-hydroxybutanoate pyruvate-lyase (carboxylating) (rxn03194_c0), EC 2.2.1.6
   2-Oxobutyrate + 2-Hydroxyethyl-ThPP <=> TPP + 2-Aceto-2-hydroxybutanoate  (cytosol)
   Genes: XA26_RS11435 and XA26_RS11440

265. S-Adenosyl-L-methionine hydrolase (rxn00125_c0), EC 3.3.1.2
   H+ + 5-Methylthioadenosine + L-Homoserine => H2O + S-Adenosyl-L-methionine  (cytosol)

266. Spermidine synthase (rxn13085_c0)
   S-Adenosyl-L-methionine + Putrescine => CO2 + 5-Methylthioadenosine + Spermidine  (cytosol)